1,5-anhydrofructose degradation in an organism or community that the file does not name
Subsystem of B_thetaiotaomicron_VPI5482 (cumbof/muODE), a genome-scale metabolic model of an organism or community that the file does not name. It holds 5 reactions and 4 genes.

- D-glucose-6-phosphate ⇌ D-fructose-6-phosphate in the cytosol. D-glucose-6-phosphate aldose-ketose-isomerase (EC 5.3.1.9), encoded by NC_004663_1_2180 or NC_004663_1_3311 or NC_004663_1_4212.
- beta-D-Glucose 6-phosphate ⇌ D-fructose-6-phosphate in the cytosol. beta-D-Glucose 6-phosphate ketol-isomerase (EC 5.3.1.9), encoded by NC_004663_1_2180 or NC_004663_1_3311 or NC_004663_1_4212.
- ATP + D-Mannose → H+ + ADP + D-mannose-6-phosphate in the cytosol. ATP:D-mannose 6-phosphotransferase (EC 2.7.1.1, 2.7.1.2), encoded by NC_004663_1_2548.
- D-glucose-6-phosphate ⇌ beta-D-Glucose 6-phosphate in the cytosol. alpha-D-Glucose 6-phosphate ketol-isomerase (EC 5.3.1.9), encoded by NC_004663_1_2180 or NC_004663_1_3311 or NC_004663_1_4212.
- 6-O-phosphonato-alpha-D-glucopyranose ⇌ 6-O-phosphonato-beta-D-fructofuranose in the cytosol. alpha-D-Glucose 6-phosphate ketol-isomerase (EC 5.3.1.9), encoded by NC_004663_1_2180 or NC_004663_1_3311 or NC_004663_1_4212.